One subsystem of 360807.0 (lanl/friendlyNets), a genome-scale metabolic model of Roseburia inulinivorans: 14 reactions and 14 genes.
The model file names no subsystems; reactions are grouped by the subsystem or pathway that their identifiers have in BiGG, VMH, KEGG or MetaCyc, so a group may be only a fragment of its pathway.

reaction | equation | compartment | EC | gene rule | PMID
ATP:shikimate 3-phosphotransferase | Shikimate + ATP -> 3-phosphoshikimate + ADP + H+ | cytosol | 2.7.1.71 | WP_118583331.1 or WP_021922139.1 | -
Phosphoenolpyruvate:3-phosphoshikimate 5-O-(1-carboxyvinyl)-transferase | Phosphoenolpyruvate + 3-phosphoshikimate <-> Phosphate + 5-O--1-Carboxyvinyl-3-phosphoshikimate | cytosol | 2.5.1.19 | WP_118579271.1 | -
5-O-(1-Carboxyvinyl)-3-phosphoshikimate phosphate-lyase (chorismate-forming) | 5-O--1-Carboxyvinyl-3-phosphoshikimate -> Phosphate + Chorismate | cytosol | 4.2.3.5 | WP_118579274.1 | -
Chorismate pyruvatemutase | Chorismate -> Prephenate | cytosol | 5.4.99.5 | WP_118583331.1 or WP_055039191.1 or WP_055039191.1 | -
Prephenate:NAD+ oxidoreductase(decarboxylating) | NAD + Prephenate -> NADH + p-hydroxyphenylpyruvate + CO2 | cytosol | 1.3.1.12 | WP_118579271.1 or WP_118202276.1 | -
Prephenate:NADP+ oxidoreductase(decarboxylating) | NADP + Prephenate -> NADPH + CO2 + p-hydroxyphenylpyruvate | cytosol | 1.3.1.13 | WP_118202276.1 | -
prephenate hydro-lyase (decarboxylating; phenylpyruvate-forming) | H+ + Prephenate -> Phenylpyruvate + H2O + CO2 | cytosol | 4.2.1.51, 4.2.1.91 | WP_118583331.1 or WP_055039191.1 or WP_055039191.1 | -
Shikimate:NADP+ 3-oxidoreductase | NADP + Shikimate <-> 3-Dehydroshikimate + NADPH + H+ | cytosol | 1.1.1.25, 1.1.1.282 | WP_007885191.1 or WP_021923896.1 | -
shikimate:NAD+ 3-oxidoreductase | NAD + Shikimate <-> NADH + H+ + 3-Dehydroshikimate | cytosol | 1.1.1.-, 1.1.1.282 | WP_007885191.1 or WP_021923896.1 | -
L-quinate:NAD+ 3-oxidoreductase | Quinate + NAD <-> NADH + H+ + 5-Dehydroquinate | cytosol | 1.1.1.24, 1.1.1.282 | WP_007885191.1 or WP_021923896.1 | -
3-Dehydroquinate hydro-lyase | 5-Dehydroquinate -> H2O + 3-Dehydroshikimate | cytosol | 4.2.1.10 | WP_055039068.1 or WP_007885194.1 | -
L-quinate:NADP+ 3-oxidoreductase | NADP + Quinate <-> NADPH + H+ + 5-Dehydroquinate | cytosol | 1.1.1.282 | WP_007885191.1 or WP_021923896.1 | -
Phosphoenolpyruvate:D-erythrose-4-phosphate C-(1-carboxyvinyl)transferase (phosphate hydrolysing, 2-carboxy-2-oxoethyl-forming) | H2O + Phosphoenolpyruvate + D-Erythrose4-phosphate -> Phosphate + DAHP | cytosol | 2.5.1.54, 4.1.2.15 | WP_021922391.1 or WP_118579223.1 | -
2-Dehydro-3-deoxy-D-arabino-heptonate 7-phosphate phosphate-lyase (cyclyzing) | DAHP -> 5-Dehydroquinate + Phosphate | cytosol | 4.2.3.4 | WP_055039340.1 or WP_118579659.1 | -

Genes: WP_118583331.1, WP_021922139.1, WP_118579271.1, WP_118202276.1, WP_055039340.1, WP_118579659.1, WP_055039191.1, WP_007885191.1, WP_021923896.1, WP_118579274.1, WP_055039068.1, WP_007885194.1, WP_021922391.1, WP_118579223.1

Subsystem: Phenylalanine, tyrosine and tryptophan biosynthesis